Pentose and glucuronate interconversions - Methanosarcina siciliae HI350
KEGG pathway msz00040
Organism: Methanosarcina siciliae HI350 (Prokaryotes > Archaea > Methanobacteriota > Methanosarcina)
Genes are placed on KEGG's reference pathway by orthology. The organism may not use every step.
Class: Metabolism > Carbohydrate metabolism

## Reactions
UDP-glucose <=> UDP-glucuronate. UDP-glucose + H2O + 2 NAD+ <=> UDP-glucuronate + 2 NADH + 2 H+ (R00286, EC 1.1.1.22). Catalysed by UDPglucose 6-dehydrogenase: MSSIH_3669.
D-Glucose 1-phosphate => UDP-glucose. UTP + D-Glucose 1-phosphate <=> Diphosphate + UDP-glucose (R00289, EC 2.7.7.9). Catalysed by UTP--glucose-1-phosphate uridylyltransferase: MSSIH_3670.
2,5-Dioxopentanoate => 2-Oxoglutarate. 2,5-Dioxopentanoate + NAD+ + H2O <=> 2-Oxoglutarate + NADH + H+ (R11768, EC 1.2.1.-). Catalysed by alpha-ketoglutaric semialdehyde dehydrogenase: MSSIH_2507.
D-Ribulose 1-phosphate <=> Glycerone phosphate + Glycolaldehyde (R12696, EC 4.1.2.17). Catalysed by L-fuculose-phosphate aldolase: MSSIH_0212.
